# De Novo Triacylglycerol Biosynthesis TG(15:0/20:0/20:2(11Z,14Z)) (SMP0088983, PW090002)

Organism: Rattus norvegicus
Category: Metabolic

## Summary
A triglyceride (TG, triacylglycerol, TAG, or triacylglyceride) is an ester derived from glycerol and three fatty acids. Triglycerides are the main constituents of body fat in humans and other animals, as well as vegetable fat. They are also present in the blood to enable the bidirectional transference of adipose fat and blood glucose from the liver, and are a major component of human skin oils (Wikipedia). De novo biosynthesis of triglycerides is also known as the phosphatidic acid pathway, and it is mainly associated with the liver and adipose tissue. All membrane-localized enzymes are coloured dark green in the image. First, dihydroxyacetone phosphate (or glycerone phosphate) from glycolysis is used by the cytosolic enzyme glycerol-3-phosphate dehydrogenase [NAD(+)] to synthesize sn-glycerol 3-phosphate. Second, the mitochondrial outer membrane enzyme glycerol-3-phosphate acyltransferase esterifies an acyl-group to the sn-1 position of sn-glycerol 3-phosphate to form 1-acyl-sn-glycerol 3-phosphate (lysophosphatidic acid or LPA). The next three steps are localized to the endoplasmic reticulum membrane. The enzyme 1-acyl-sn-glycerol-3-phosphate acyltransferase converts LPA into phosphatidic acid (1,2-diacyl-sn-glycerol 3-phosphate) by esterifying an acyl-group to the sn-2 position of the glycerol backbone. Next, magnesium-dependent phosphatidate phosphatase catalyzes the conversion of phosphatidic acid into diacylglycerol. Last, the enzyme diacylglycerol O-acyltransferase synthesizes triacylglycerol from diacylglycerol and a fatty acyl-CoA.

## Steps
1. NADH + Dihydroxyacetone phosphate + Hydrogen Ion => NAD + Glycerol 3-phosphate; enzyme: Glycerol-3-phosphate dehydrogenase [NAD(+)], cytoplasmic (Gpd1l)
2. Pentadecanoyl-CoA + Glycerol 3-phosphate => Coenzyme A + LPA(15:0/0:0); enzyme: Glycerol-3-phosphate acyltransferase 2, mitochondrial (Gpat2)
3. Transport: LPA(15:0/0:0) [Mitochondrial Outer Membrane] => LPA(15:0/0:0) [Endoplasmic Reticulum Membrane]
4. Eicosanoyl-CoA + LPA(15:0/0:0) => Coenzyme A + PA(15:0/20:0); enzyme: 1-acylglycerol-3-phosphate O-acyltransferase 1
5. Water + PA(15:0/20:0) => Phosphate + DG(15:0/20:0/0:0); enzyme: Lipin 2
6. Eicosadienoyl-CoA + DG(15:0/20:0/0:0) => Coenzyme A + TG(15:0/20:0/20:2(11Z,14Z)); enzyme: Diacylglycerol O-acyltransferase (Dgat1)

## Linked pathways
Glycolysis via Dihydroxyacetone phosphate

## Proteins
Glycerol-3-phosphate dehydrogenase [NAD(+)] (Gpd1l, D3ZAP9); Glycerol-3-phosphate acyltransferase 2, mitochondrial (Gpat2, D3ZI76); 1-acylglycerol-3-phosphate O-acyltransferase 1; Lipin 2; Diacylglycerol O-acyltransferase 1 (Dgat1, Q9ERM3)

## Metabolites
Coenzyme A; DG(15:0/20:0/0:0); Dihydroxyacetone phosphate; Eicosadienoyl-CoA; Eicosanoyl-CoA; Glycerol 3-phosphate; Hydrogen Ion; LPA(15:0/0:0); NAD; NADH; PA(15:0/20:0); Pentadecanoyl-CoA; Phosphate; TG(15:0/20:0/20:2(11Z,14Z)); Water